Pentose phosphate pathway in an organism or community that the file does not name
Subsystem of FNEB6-bin-6 (celawson87/reverseEcology), a genome-scale metabolic model of an organism or community that the file does not name. It holds 17 reactions and 25 genes.
The model file names no subsystems; reactions are grouped by the subsystem or pathway that their identifiers have in BiGG, VMH, KEGG or MetaCyc, so a group may be only a fragment of its pathway.

reaction | equation | compartment | EC | gene rule | PMID
ATP:D-ribose 5-phosphotransferase | ATP + D-Ribose ⇌ ADP + H+ + ribose-5-phosphate | cytosol | 2.7.1.15 | FNEB6-bin-6_CDS_6127 | -
D ribose 5 phosphate aldose ketose isomerase | ribose-5-phosphate ⇌ D-Ribulose5-phosphate | cytosol | 5.3.1.6 | FNEB6-bin-6_CDS_7441 or FNEB6-bin-6_CDS_6457 | -
D-Ribulose-5-phosphate 3-epimerase | D-Ribulose5-phosphate ⇌ D-Xylulose5-phosphate | cytosol | 5.1.3.1 | FNEB6-bin-6_CDS_7029 or FNEB6-bin-6_CDS_6086 | -
Sedoheptulose 7 phosphate D glyceraldehyde 3 phosphate glycolaldehyde transferase | Glyceraldehyde3-phosphate + Sedoheptulose7-phosphate ⇌ ribose-5-phosphate + D-Xylulose5-phosphate | cytosol | 2.2.1.1 | FNEB6-bin-6_CDS_7442 or FNEB6-bin-6_CDS_7627 or FNEB6-bin-6_CDS_7628 | -
ATP D ribose 5 phosphate diphosphotransferase | ATP + ribose-5-phosphate ⇌ AMP + H+ + PRPP | cytosol | 2.7.6.1 | FNEB6-bin-6_CDS_7152 | -
D-Ribose 1,5-phosphomutase | Ribose 1-phosphate ⇌ ribose-5-phosphate | cytosol | 5.4.2.2, 5.4.2.7 | FNEB6-bin-6_CDS_7595 or FNEB6-bin-6_CDS_5583 or FNEB6-bin-6_CDS_8520 | -
2 deoxy D ribose 5 phosphate acetaldehyde lyase D glyceraldehyde 3 phosphate forming | deoxyribose-5-phosphate ⇌ Acetaldehyde + Glyceraldehyde3-phosphate | cytosol | 4.1.2.4 | FNEB6-bin-6_CDS_5631 | -
2 dehydro 3 deoxy D gluconate 6 phosphate D glyceraldehyde 3 phosphate lyase | 2-Keto-3-deoxy-6-phosphogluconate ⇌ Pyruvate + Glyceraldehyde3-phosphate | cytosol | 4.1.2.-, 4.1.2.14 | FNEB6-bin-6_CDS_8777 and FNEB6-bin-6_CDS_8777 | -
sedoheptulose 7 phosphate D glyceraldehyde 3 phosphate glyceronetransferase | Glyceraldehyde3-phosphate + Sedoheptulose7-phosphate ⇌ D-fructose-6-phosphate + D-Erythrose4-phosphate | cytosol | 2.2.1.2 | FNEB6-bin-6_CDS_4699 | -
Deoxyribokinase | ADP + H+ + deoxyribose-5-phosphate ⇌ ATP + Thyminose | cytosol | 2.7.1.15 | FNEB6-bin-6_CDS_6127 | -
beta-D-Glucose-6-phosphate:NADP+ 1-oxoreductase | NADP + beta-D-Glucose 6-phosphate ⇌ NADPH + H+ + 6-phospho-D-glucono-1-5-lactone | cytosol | 1.1.1.49 | FNEB6-bin-6_CDS_7439 | -
6-Phospho-D-glucono-1,5-lactone lactonohydrolase | H2O + 6-phospho-D-glucono-1-5-lactone → H+ + 6-Phospho-D-gluconate | cytosol | 3.1.1.31 | FNEB6-bin-6_CDS_7440 | -
6-Phospho-D-gluconate:NADP+ 2-oxidoreductase (decarboxylating) | NADP + 6-Phospho-D-gluconate → NADPH + CO2 + D-Ribulose5-phosphate | cytosol | 1.1.1.351, 1.1.1.44 | FNEB6-bin-6_CDS_7438 | -
ATP:D-Gluconate 6-phosphotransferase | ATP + GLCN ⇌ ADP + H+ + 6-Phospho-D-gluconate | cytosol | 2.7.1.12 | FNEB6-bin-6_CDS_5432 or FNEB6-bin-6_CDS_5432 | -
D-Glucono-1,5-lactone lactonohydrolase | H2O + Gluconolactone → H+ + GLCN | cytosol | 3.1.1.17 | FNEB6-bin-6_CDS_7203 or FNEB6-bin-6_CDS_5224 or FNEB6-bin-6_CDS_6051 | -
D gluconate hydro lyase 2 dehydro 3 deoxy D gluconate forming | GLCN → H2O + 2-keto-3-deoxygluconate | cytosol | 4.2.1.140, 4.2.1.39 | FNEB6-bin-6_CDS_5425 or FNEB6-bin-6_CDS_5428 | -
ATP:2-dehydro-3-deoxy-D-gluconate 6-phosphotransferase | ATP + 2-keto-3-deoxygluconate ⇌ ADP + H+ + 2-Keto-3-deoxy-6-phosphogluconate | cytosol | 2.7.1.178, 2.7.1.45 | FNEB6-bin-6_CDS_8776 | -

Genes: FNEB6-bin-6_CDS_5425, FNEB6-bin-6_CDS_5428, FNEB6-bin-6_CDS_8777, FNEB6-bin-6_CDS_7441, FNEB6-bin-6_CDS_6457, FNEB6-bin-6_CDS_6127, FNEB6-bin-6_CDS_8776, FNEB6-bin-6_CDS_7029, FNEB6-bin-6_CDS_6086, FNEB6-bin-6_CDS_7440, FNEB6-bin-6_CDS_4699, FNEB6-bin-6_CDS_5631, FNEB6-bin-6_CDS_7152, FNEB6-bin-6_CDS_7438, FNEB6-bin-6_CDS_7442, FNEB6-bin-6_CDS_7627, FNEB6-bin-6_CDS_7628, FNEB6-bin-6_CDS_5432, FNEB6-bin-6_CDS_7439, FNEB6-bin-6_CDS_7203, FNEB6-bin-6_CDS_5224, FNEB6-bin-6_CDS_6051, FNEB6-bin-6_CDS_7595, FNEB6-bin-6_CDS_5583, FNEB6-bin-6_CDS_8520